Nicotinate and nicotinamide metabolism - Streptomyces sp. S6
KEGG pathway stry00760
Organism: Streptomyces sp. S6 (Prokaryotes > Bacteria > Actinomycetota > Streptomyces)
Projected from a reference pathway through KEGG orthologs, so not all of it need apply to this organism.
Class: Metabolism > Metabolism of cofactors and vitamins

## NAD biosynthesis, aspartate => quinolinate => NAD (module M00115, partly present)
1. L-Aspartate => Iminoaspartate. L-Aspartate + Oxygen <=> Iminoaspartate + Hydrogen peroxide (R00481, EC 1.4.3.16). Catalysed by L-aspartate oxidase: EQG64_14680.
2. Iminoaspartate => Quinolinate. Quinolinate + 2 H2O + Orthophosphate <=> Iminoaspartate + Glycerone phosphate (R04292, EC 2.5.1.72). Catalysed by quinolinate synthase: nadA (EQG64_07575).
3. Quinolinate => Nicotinate D-ribonucleotide. Nicotinate D-ribonucleotide + Diphosphate + CO2 <=> Quinolinate + 5-Phospho-alpha-D-ribose 1-diphosphate (R03348, EC 2.4.2.19). Catalysed by nicotinate-nucleotide pyrophosphorylase (carboxylating): EQG64_14675.
4. Nicotinate D-ribonucleotide <=> Deamino-NAD+. ATP + Nicotinate D-ribonucleotide <=> Diphosphate + Deamino-NAD+ (R03005, EC 2.7.7.18). Catalysed by nicotinate-nucleotide adenylyltransferase: EQG64_09755.
5. Deamino-NAD+ => NAD+. Reaction R00189 or R00257. No gene is listed for this step.

## Further reactions
  Nicotinate D-ribonucleotide => Nicotinate D-ribonucleoside. Nicotinate D-ribonucleotide + H2O <=> Nicotinate D-ribonucleoside + Orthophosphate (R03346, EC 3.1.3.5). Catalysed by 5'-nucleotidase: EQG64_18795; 5'-nucleotidase: EQG64_11170.
  Nicotinate D-ribonucleoside <=> Nicotinate. Nicotinate D-ribonucleoside + Orthophosphate <=> Nicotinate + alpha-D-Ribose 1-phosphate + H+ (R02295, EC 2.4.2.1). Catalysed by purine-nucleoside phosphorylase: EQG64_22740.
  Deamino-NAD+ => Nicotinate D-ribonucleotide. Deamino-NAD+ + H2O <=> AMP + Nicotinate D-ribonucleotide (R03004, EC 3.6.1.22). Catalysed by NAD+ diphosphatase: nudC (EQG64_24070).
  Nicotinamide => Nicotinate. Nicotinamide + H2O <=> Nicotinate + Ammonia (R01268, EC 3.5.1.19). Catalysed by nicotinamidase/pyrazinamidase: EQG64_11680.
  NAD+ => Nicotinamide D-ribonucleotide. NAD+ + H2O <=> AMP + Nicotinamide D-ribonucleotide (R00103, EC 3.6.1.22). Catalysed by NAD+ diphosphatase: nudC.
  Nicotinamide D-ribonucleotide <=> NAD+. ATP + Nicotinamide D-ribonucleotide <=> Diphosphate + NAD+ (R00137, EC 2.7.7.18). Catalysed by nicotinate-nucleotide adenylyltransferase: EQG64_09755.
  Nicotinamide D-ribonucleotide => Nicotinate D-ribonucleotide. Nicotinamide D-ribonucleotide + H2O <=> Nicotinate D-ribonucleotide + Ammonia (R02322, EC 3.5.1.42). Catalysed by nicotinamide-nucleotide amidase: EQG64_27100.
  Nicotinamide D-ribonucleotide => Nicotinamide-beta-riboside. Nicotinamide D-ribonucleotide + H2O <=> Nicotinamide-beta-riboside + Orthophosphate (R02323, EC 3.1.3.5). Catalysed by 5'-nucleotidase: EQG64_18795; 5'-nucleotidase: EQG64_11170.
  Nicotinamide-beta-riboside <=> Nicotinamide. Nicotinamide-beta-riboside + Orthophosphate <=> Nicotinamide + alpha-D-Ribose 1-phosphate (R02294, EC 2.4.2.1). Catalysed by purine-nucleoside phosphorylase: EQG64_22740.

## Compounds on the reference map, across all species
NAD+; NADP+; Pyruvate; Succinate; L-Aspartate; Glycerone phosphate; Fumarate; Nicotinamide; Propanoate; Succinate semialdehyde; Nicotinate; 4-Aminobutanoate; Nicotinamide D-ribonucleotide; Nicotine; Deamino-NAD+; 2,3-Dimethylmaleate; 6-Hydroxynicotinate; (S)-6-Hydroxynicotine; 2,5-Dihydroxypyridine; Nicotinate D-ribonucleotide; 6-Hydroxypseudooxynicotine; Maleic acid; Maleamate; Methylitaconate; 1-Methylnicotinamide; 2-Methyleneglutarate; (R)-6-Hydroxynicotine; 2,6-Dihydroxypyridine; Nicotinamide-beta-riboside; 2,3,6-Trihydroxypyridine; (2R,3S)-2,3-Dimethylmalate; Quinolinate; 6-Oxo-1,4,5,6-tetrahydronicotinate; Nicotinurate; Iminoaspartate; Nicotinate D-ribonucleoside; N1-Methyl-2-pyridone-5-carboxamide; N1-Methyl-4-pyridone-5-carboxamide; 1-Methylpyrrolinium; 2,6-Dihydroxynicotinate; 2,6-Dihydroxypseudooxynicotine; 4-Methylaminobutyrate; 2,6-Dihydroxy-N-methylmyosmine; Blue pigment; 2-Formylglutarate; (R)-Nicotine; (S)-2-(Hydroxymethyl)glutarate; N-Formylmaleamic acid; 4-Oxo-1-(3-pyridyl)-1-butanone; 3-Succinoylpyridine; 6-Hydroxy-3-succinoylpyridine; Pseudooxynicotine; 3,3'-Bipyridine-2,2',5,5',6,6'-hexol; 5-(N-Methyl-4,5-dihydro-1H-pyrrol-2-yl)pyridin-2-ol; N-Methylmyosmine

## Related pathways
  Citrate cycle (TCA cycle); Alanine, aspartate and glutamate metabolism; Tryptophan metabolism; Pyruvate metabolism; C5-Branched dibasic acid metabolism
